A KEGG organism pathway
Organism: Wolbachia endosymbiont of Corcyra cephalonica (Prokaryotes > Bacteria > Alphaproteobacteria > Wolbachia)
Genes are placed on KEGG's reference pathway by orthology. The organism may not use every step.

Reactions
L-Selenocystathionine => Selenohomocysteine. L-Selenocystathionine + H2O <=> Selenohomocysteine + Ammonia + Pyruvate (R04941, EC 4.4.1.13). Catalysed by cysteine-S-conjugate beta-lyase: metC (LOK48_00645).
L-Selenomethionine => Selenomethionyl-tRNA(Met). ATP + L-Selenomethionine + tRNA(Met) <=> AMP + Diphosphate + Selenomethionyl-tRNA(Met) (R04773, EC 6.1.1.10). Catalysed by methionyl-tRNA synthetase: metG (LOK48_00555).
Selenite => Hydrogen selenide. Hydrogen selenide + 3 NADP+ + 3 H2O <=> Selenite + 3 NADPH + 5 H+ (R03596, EC 1.8.1.9). Catalysed by thioredoxin reductase (NADPH): trxB (LOK48_00705), LOK48_03395.
Methylselenic acid => Methaneselenol. 2 NADPH + 2 H+ + Methylselenic acid <=> 2 NADP+ + 2 H2O + Methaneselenol (R09372, EC 1.8.1.9). Catalysed by thioredoxin reductase (NADPH): trxB, LOK48_03395.

Name of this pathway: Selenocompound metabolism - Wolbachia endosymbiont of Corcyra cephalonica
KEGG pathway wee00450
Class: Metabolism > Metabolism of other amino acids
